A KEGG organism pathway
Organism: Pseudoalteromonas sp. JSTW (Prokaryotes > Bacteria > other Gammaproteobacteria > Pseudoalteromonas)
Derived from the reference map by orthology, which does not show that the pathway is active here.
Only part of this genome's gene assignments is listed here.

## Reactions
Cholesterol => Cholest-4-en-3-one. Cholesterol + Oxygen <=> Cholest-4-en-3-one + Hydrogen peroxide (R01459, EC 1.1.3.6). Catalysed by cholesterol oxidase: GZH31_18965.
3-[(3aS,4S,5R,7aS)-5-Hydroxy-7a-methyl-1-oxooctahydro-1H-inden-4-yl]-3-oxopropanoyl-CoA => Acetyl-CoA + (3aS,4S,5R,7aS)-5-Hydroxy-7a-methyl-1-oxooctahydro-1H-indene-4-carboxyl-CoA. 3-[(3aS,4S,5R,7aS)-5-Hydroxy-7a-methyl-1-oxooctahydro-1H-inden-4-yl]-3-oxopropanoyl-CoA + CoA <=> (3aS,4S,5R,7aS)-5-Hydroxy-7a-methyl-1-oxooctahydro-1H-indene-4-carboxyl-CoA + Acetyl-CoA (R13479, EC 2.3.1.16). Catalysed by acetyl-CoA acyltransferase: fadA (GZH31_00045), fadI (GZH31_04855).
9-Carboxy-6-methyl-3,7-dioxononanoyl-CoA => Acetyl-CoA + 7-Carboxy-4-methyl-5-oxoheptanoyl-CoA. 9-Carboxy-6-methyl-3,7-dioxononanoyl-CoA + CoA <=> 7-Carboxy-4-methyl-5-oxoheptanoyl-CoA + Acetyl-CoA (R13483, EC 2.3.1.16). Catalysed by acetyl-CoA acyltransferase: fadA, fadI.
3,24-Dioxocholest-4-en-26-oyl-CoA => Propanoyl-CoA + 3-Oxochol-4-en-24-oyl-CoA. 3,24-Dioxocholest-4-en-26-oyl-CoA + CoA <=> 3-Oxochol-4-en-24-oyl-CoA + Propanoyl-CoA (R13467, EC 2.3.1.16). Catalysed by acetyl-CoA acyltransferase: fadA, fadI.
3,22-Dioxochol-4-en-24-oyl-CoA => Acetyl-CoA + 3-Oxopregnene-20-carboxyl-CoA. 3,22-Dioxochol-4-en-24-oyl-CoA + CoA <=> 3-Oxopregnene-20-carboxyl-CoA + Acetyl-CoA (R13471, EC 2.3.1.16). Catalysed by acetyl-CoA acyltransferase: fadA, fadI.

The pathway described above: Steroid degradation - Pseudoalteromonas sp. JSTW
KEGG pathway psjs00984
Class: Metabolism > Xenobiotics biodegradation and metabolism
